One subsystem of Arnold2014_WT_cold_Loopless_tpt1 (HAHerrmann/FluxSamplingCol0Fum2), a genome-scale metabolic model of Arabidopsis thaliana: 3 reactions and 4 genes.

1. NO3 reductase, EC 1.7.1.1
   NADH + Nitrate -> H2O, water + Nitrite + NAD+  (cytosol)
   Genes: 2*(NIA1 or NIA2)

2. NO3 reductase, EC 1.7.1.3
   Nitrate + NADPH <-> H2O, water + Nitrite + NADP+  (cytosol)
   Genes: 2*(NIA1 or NIA2)

3. Fd-NO2 reductase, EC 1.7.7.1
   6 Reduced ferredoxin + 8 H+, proton + Nitrite -> Ammonia + 2 H2O, water + 6 Oxidized ferredoxin  (chloroplast)
   Genes: NIR1

Genes: 2*, NIA1, NIA2, NIR1

Subsystem: nitrate assimilation